One subsystem of Path2Models BMID000000141327, a genome-scale metabolic model of Enterobacter aerogenes (strain ATCC 13048 / DSM 30053 / JCM 1235 / KCTC 2190 / NBRC 13534 / NCIMB 10102 / NCTC 10006): 29 reactions and 30 genes.
The model assigns no subsystems; reactions are grouped by the KEGG pathway of their KEGG reaction, so a group may be only a fragment of its pathway. Arrows are two-way because the pipeline did not curate directions.

1. dihydrofolate:NAD+ oxidoreductase, EC 1.5.1.3
   H(+) + NADH(2-) + folate <-> dihydrofolate(2-) + NAD(+)  (intracellular)
   Genes: EAE_11010

2. 5,6,7,8-tetrahydrofolate:NAD+ oxidoreductase, EC 1.5.1.3
   H(+) + NADH(2-) + dihydrofolate(2-) <-> (6S)-5,6,7,8-tetrahydrofolate + NAD(+)  (intracellular)
   Genes: EAE_11010 or EAE_18090

3. 5,6,7,8-tetrahydrofolate:NAD+ oxidoreductase, EC 1.5.1.3
   2 H(+) + 2 NADH(2-) + folate <-> (6S)-5,6,7,8-tetrahydrofolate + 2 NAD(+)  (intracellular)
   Genes: EAE_11010

4. 5,6,7,8-tetrahydrofolate:NADP+ oxidoreductase, EC 1.5.1.3
   H(+) + dihydrofolate(2-) + NADPH <-> NADP(+) + (6S)-5,6,7,8-tetrahydrofolate  (intracellular)
   Genes: EAE_11010 or EAE_18090 or MetaCyc_GHNA_2246_MONOMER

5. dihydrofolate:NADP+ oxidoreductase, EC 1.5.1.3
   H(+) + NADPH + folate <-> dihydrofolate(2-) + NADP(+)  (intracellular)
   Genes: EAE_11010

6. 7,8-dihydropteroate:L-glutamate ligase (ADP-forming), EC 6.3.2.12, 6.3.2.17
   H(+) + dihydrofolate(2-) + ADP + phosphate <-> ATP + L-glutamate + 7,8-dihydropteroate  (intracellular)
   Genes: EAE_24575 or MetaCyc_GHNA_4976_MONOMER

7. 2-amino-4-hydroxy-6-hydroxymethyl-7,8-dihydropteridine-diphosphate:4-aminobenzoate 2-amino-4-hydroxydihydropteridine-6-methenyltransferase, EC 2.5.1.15
   2-Amino-4-hydroxy-6-hydroxymethyl-7,8-dihydropteridine diphosphate + 4-aminobenzoate <-> diphosphate(3-) + 7,8-dihydropteroate  (intracellular)
   Genes: EAE_04320 or MetaCyc_GHNA_876_MONOMER

8. 2-amino-4-hydroxy-6-hydroxymethyl-7,8-dihydropteridine:4-aminobenzoate 2-amino-4-hydroxydihydropteridine-6-methenyltransferase, EC 2.5.1.15
   H2O + 7,8-dihydropteroate <-> 4-aminobenzoate + 2-amino-6-(hydroxymethyl)-7,8-dihydropteridin-4-ol  (intracellular)
   Genes: EAE_04320

9. ATP:2-amino-4-hydroxy-6-hydroxymethyl-7,8-dihydropteridine 6'-pyrophosphotransferase, EC 2.7.6.3
   H(+) + 2-Amino-4-hydroxy-6-hydroxymethyl-7,8-dihydropteridine diphosphate + AMP <-> ATP + 2-amino-6-(hydroxymethyl)-7,8-dihydropteridin-4-ol  (intracellular)
   Genes: EAE_11500 or MetaCyc_GHNA_2344_MONOMER

10. 2-amino-4-hydroxy-6-(D-erythro-1,2,3-trihydroxypropyl)-7,8-dihydropteridine glycolaldehyde-lyase, EC 4.1.2.25
   7,8-dihydroneopterin <-> glycolaldehyde + 2-amino-6-(hydroxymethyl)-7,8-dihydropteridin-4-ol  (intracellular)
   Genes: EAE_03660 or MetaCyc_GHNA_745_MONOMER

11. 4-amino-4-deoxychorismate pyruvate-lyase, EC 4.1.3.38
   H(+) + pyruvate + 4-aminobenzoate <-> 4-amino-4-deoxychorismate(1-)  (intracellular)
   Genes: EAE_16390 or MetaCyc_GHNA_3343_MONOMER or MetaCyc_GHNA_3344_MONOMER

12. chorismate:L-glutamine aminotransferase, EC 2.6.1.85
   chorismate(2-) + L-glutamine zwitterion <-> 4-amino-4-deoxychorismate(1-) + L-glutamate  (intracellular)
   Genes: EAE_05090 or EAE_22580 or MetaCyc_GHNA_1033_MONOMER or MetaCyc_GHNA_4574_MONOMER

13. Tetrahydrofolyl-[Glu](n):L-glutamate gamma-ligase (ADP-forming), EC 6.3.2.17
   Tetrahydrofolyl-[Glu](n) + ATP + L-glutamate <-> Tetrahydrofolyl-[Glu](n) + ADP + phosphate  (intracellular)
   Genes: EAE_24575

14. Tetrahydrofolate:L-glutamate gamma-ligase (ADP-forming), EC 6.3.2.17
   ATP + (6S)-5,6,7,8-tetrahydrofolate + L-glutamate <-> a tetrahydrofolate-glutamate + ADP + phosphate  (intracellular)
   Genes: EAE_24575

15. GTP 8,9-lyase (cyclic pyranopterin monophosphate-forming), EC 4.1.99.18
   H2O + GTP <-> diphosphate(3-) + cyclic pyranopterin monophosphate hydrate  (intracellular)
   Genes: EAE_14495 or EAE_14505

16. R09395
   cyclic pyranopterin monophosphate hydrate + 2 a sulfur acceptor <-> Molybdopterin  (intracellular)
   Genes: EAE_14510 or EAE_14515

17. R04638, EC 3.6.1.-, 3.6.1.n4
   H2O + 7,8-dihydroneopterin 3'-triphosphate(4-) <-> H(+) + diphosphate(3-) + 7,8-dihydroneopterin 3'-phosphate(2-)  (intracellular)

18. R04621, EC 3.6.1.-
   phosphate + 7,8-dihydroneopterin <-> 7,8-dihydroneopterin 3'-phosphate(2-) + H2O  (intracellular)

19. 5,6,7,8-tetrahydrofolate:NADP+ oxidoreductase, EC 1.5.1.3
   2 H(+) + 2 NADPH + folate <-> 2 NADP(+) + (6S)-5,6,7,8-tetrahydrofolate  (intracellular)
   Genes: EAE_11010

20. 7-aminomethyl-7-carbaguanine:NADP+ oxidoreductase, EC 1.7.1.13
   3 H(+) + 7-cyano-7-deazaguanine + 2 NADPH <-> 7-ammoniomethyl-7-deazaguanine + 2 NADP(+)  (intracellular)
   Genes: EAE_02025 or MetaCyc_GHNA_415_MONOMER

21. GTP 8,9-hydrolase, EC 3.5.4.16
   H(+) + H2O + GTP <-> Formamidopyrimidine nucleoside triphosphate  (intracellular)
   Genes: EAE_23955

22. formamidopyrimidine nucleoside triphosphate amidohydrolase, EC 3.5.4.16
   H2O + Formamidopyrimidine nucleoside triphosphate <-> 2 H(+) + formate + triaminopyrimidine triphosphate  (intracellular)
   Genes: EAE_23955

23. 2,5-Diaminopyrimidine nucleoside triphosphate mutase, EC 3.5.4.16
   H(+) + triaminopyrimidine triphosphate <-> 2,5-Diamino-6-(5'-triphosphoryl-3',4'-trihydroxy-2'-oxopentyl)- amino-4-oxopyrimidine  (intracellular)
   Genes: EAE_23955

24. 2-Amino-4-hydroxy-6-(erythro-1,2,3-trihydroxypropyl) dihydropteridine triphosphate hydrolase, EC 3.5.4.16
   H(+) + H2O + 7,8-dihydroneopterin 3'-triphosphate(4-) <-> 2,5-Diamino-6-(5'-triphosphoryl-3',4'-trihydroxy-2'-oxopentyl)- amino-4-oxopyrimidine  (intracellular)
   Genes: EAE_23955

25. 7-carboxy-7-carbaguanine:ammonia ligase (ADP-forming), EC 6.3.4.20
   H(+) + H2O + 7-cyano-7-deazaguanine + ADP + phosphate <-> NH4(+) + ATP + 7-carboxy-7-deazaguanine  (intracellular)
   Genes: EAE_12805

26. 6-carboxy-5,6,7,8-tetrahydropterin ammonia-lyase, EC 4.3.99.3
   H(+) + 6-carboxy-5,6,7,8-tetrahydropterin <-> NH4(+) + 7-carboxy-7-deazaguanine  (intracellular)
   Genes: EAE_01940

27. 2-Amino-4-hydroxy-6-(erythro-1,2,3-trihydroxypropyl) dihydropteridine triphosphate phosphohydrolase (alkaline optimum), EC 3.1.3.1
   3 H2O + 7,8-dihydroneopterin 3'-triphosphate(4-) <-> 2 H(+) + 3 phosphate + 7,8-dihydroneopterin  (intracellular)
   Genes: EAE_12370

28. 2-amino-4-hydroxy-6-(erythro-1,2,3-trihydroxypropyl) dihydropteridine triphosphate lyase, EC 4.2.3.12
   H(+) + triphosphate(4-) + 6-pyruvoyl-5,6,7,8-tetrahydropterin <-> H(+) + 7,8-dihydroneopterin 3'-triphosphate(4-)  (intracellular)
   Genes: EAE_01930 or MetaCyc_GHNA_396_MONOMER

29. 7,8-dihydroneopterin 3'-triphosphate acetaldehyde-lyase (6-carboxy-5,6,7,8-tetrahydropterin and triphosphate-forming), EC 4.1.2.50
   H(+) + H2O + 7,8-dihydroneopterin 3'-triphosphate(4-) <-> 2 H(+) + 6-carboxy-5,6,7,8-tetrahydropterin + triphosphate(4-) + acetaldehyde  (intracellular)
   Genes: EAE_01930

Genes: EAE_11010, EAE_18090, MetaCyc_GHNA_2246_MONOMER, EAE_05090, EAE_22580, MetaCyc_GHNA_1033_MONOMER, MetaCyc_GHNA_4574_MONOMER, EAE_16390, MetaCyc_GHNA_3343_MONOMER, MetaCyc_GHNA_3344_MONOMER, EAE_24575, MetaCyc_GHNA_4976_MONOMER, EAE_04320, MetaCyc_GHNA_876_MONOMER, EAE_11500, MetaCyc_GHNA_2344_MONOMER, EAE_03660, MetaCyc_GHNA_745_MONOMER, EAE_23955, EAE_12370, EAE_01930, MetaCyc_GHNA_396_MONOMER, EAE_14495, EAE_14505, EAE_14510, EAE_14515, EAE_01940, EAE_12805, EAE_02025, MetaCyc_GHNA_415_MONOMER

Subsystem: Folate biosynthesis